One subsystem of Model Exported from COBRA Toolbox (emilpaulitz/PCM), a genome-scale metabolic model of an organism or community that the file does not name: 3 reactions and 2 genes.

1. Phosphoglucomutase, EC 5.4.2.2
   beta-D-glucose 6-phosphate ⇌ Glucose 1-phosphate  (chloroplast)
   Genes: ATTsu_0_5G50800
   KEGG R08639; MetaNetX MNXR145962

2. alpha-D-glucose 1,6-phosphomutase, EC 5.4.2.2
   2 H+, proton + Glucose 1-phosphate ⇌ D-Glucose 6-phosphate  (chloroplast)
   Genes: ATTsu_0_5G50800
   KEGG R08639; MetaNetX MNXR145962

3. UDPG pyrophosphorylase, EC 2.7.7.9
   Uridine triphosphate + H+, proton + Glucose 1-phosphate ⇌ Diphosphate, Pyrophosphate + UDP-Glucose  (chloroplast)
   Genes: ATTsu_0_3G51610
   Rhea 19889, 19890; KEGG R00289; MetaNetX MNXR152166

Subsystem: MetaCyc:UDP-alpha-D-glucose biosynthesis